# Lysine biosynthesis - Acinetobacter baumannii AB0057
KEGG pathway abn00300
Organism: Acinetobacter baumannii AB0057 (Prokaryotes > Bacteria > other Gammaproteobacteria > Acinetobacter)
Projected from a reference pathway through KEGG orthologs, so not all of it need apply to this organism.
Class: Metabolism > Amino acid metabolism

Lysine biosynthesis, succinyl-DAP pathway, aspartate => lysine (module M00016, complete in this genome)
1. L-Aspartate => 4-Phospho-L-aspartate. ATP + L-Aspartate <=> ADP + 4-Phospho-L-aspartate (R00480, EC 2.7.2.4). Catalysed by aspartate kinase: AB57_1224.
2. 4-Phospho-L-aspartate => L-Aspartate 4-semialdehyde. L-Aspartate 4-semialdehyde + Orthophosphate + NADP+ <=> 4-Phospho-L-aspartate + NADPH + H+ (R02291, EC 1.2.1.11). Catalysed by aspartate-semialdehyde dehydrogenase: AB57_0507.
3. L-Aspartate 4-semialdehyde => (2S,4S)-4-Hydroxy-2,3,4,5-tetrahydrodipicolinate. L-Aspartate 4-semialdehyde + Pyruvate <=> (2S,4S)-4-Hydroxy-2,3,4,5-tetrahydrodipicolinate + H2O (R10147, EC 4.3.3.7). Catalysed by 4-hydroxy-tetrahydrodipicolinate synthase: AB57_0240, AB57_0983, AB57_3876.
4. (2S,4S)-4-Hydroxy-2,3,4,5-tetrahydrodipicolinate => 2,3,4,5-Tetrahydrodipicolinate. 2,3,4,5-Tetrahydrodipicolinate + NAD+ + H2O <=> (2S,4S)-4-Hydroxy-2,3,4,5-tetrahydrodipicolinate + NADH + H+ (R04198, EC 1.17.1.8). Catalysed by 4-hydroxy-tetrahydrodipicolinate reductase: AB57_3899. Alternatively: 2,3,4,5-Tetrahydrodipicolinate + NADP+ + H2O <=> (2S,4S)-4-Hydroxy-2,3,4,5-tetrahydrodipicolinate + NADPH + H+ (R04199, EC 1.17.1.8). Catalysed by 4-hydroxy-tetrahydrodipicolinate reductase: AB57_3899.
5. 2,3,4,5-Tetrahydrodipicolinate => N-Succinyl-2-L-amino-6-oxoheptanedioate. Succinyl-CoA + 2,3,4,5-Tetrahydrodipicolinate + H2O <=> CoA + N-Succinyl-2-L-amino-6-oxoheptanedioate (R04365, EC 2.3.1.117). Catalysed by 2,3,4,5-tetrahydropyridine-2,6-dicarboxylate N-succinyltransferase: AB57_2980.
6. N-Succinyl-2-L-amino-6-oxoheptanedioate <=> N-Succinyl-LL-2,6-diaminoheptanedioate. N-Succinyl-LL-2,6-diaminoheptanedioate + 2-Oxoglutarate <=> N-Succinyl-2-L-amino-6-oxoheptanedioate + L-Glutamate (R04475, EC 2.6.1.17). Catalysed by acetylornithine/N-succinyldiaminopimelate aminotransferase: AB57_2274; N-succinyldiaminopimelate aminotransferase: AB57_1704.
7. N-Succinyl-LL-2,6-diaminoheptanedioate => LL-2,6-Diaminoheptanedioate. N-Succinyl-LL-2,6-diaminoheptanedioate + H2O <=> Succinate + LL-2,6-Diaminoheptanedioate (R02734, EC 3.5.1.18). Catalysed by succinyl-diaminopimelate desuccinylase: AB57_3307.
8. LL-2,6-Diaminoheptanedioate <=> meso-2,6-Diaminoheptanedioate (R02735, EC 5.1.1.7). Catalysed by diaminopimelate epimerase: AB57_3043.
9. meso-2,6-Diaminoheptanedioate => L-Lysine. meso-2,6-Diaminoheptanedioate <=> L-Lysine + CO2 (R00451, EC 4.1.1.20). Catalysed by diaminopimelate decarboxylase: AB57_3044.

Further reactions
meso-2,6-Diaminoheptanedioate => UDP-N-acetylmuramoyl-L-alanyl-gamma-D-glutamyl-meso-2,6-diaminopimelate. ATP + UDP-N-acetylmuramoyl-L-alanyl-D-glutamate + meso-2,6-Diaminoheptanedioate <=> ADP + Orthophosphate + UDP-N-acetylmuramoyl-L-alanyl-gamma-D-glutamyl-meso-2,6-diaminopimelate (R02788, EC 6.3.2.13). Catalysed by UDP-N-acetylmuramoyl-L-alanyl-D-glutamate--2,6-diaminopimelate ligase: AB57_3654.
UDP-N-acetylmuramoyl-L-alanyl-gamma-D-glutamyl-meso-2,6-diaminopimelate => UDP-N-acetylmuramoyl-L-alanyl-D-glutamyl-6-carboxy-L-lysyl-D-alanyl-D-alanine. ATP + UDP-N-acetylmuramoyl-L-alanyl-gamma-D-glutamyl-meso-2,6-diaminopimelate + D-Alanyl-D-alanine <=> ADP + Orthophosphate + UDP-N-acetylmuramoyl-L-alanyl-D-glutamyl-6-carboxy-L-lysyl-D-alanyl-D-alanine (R04617, EC 6.3.2.10). Catalysed by UDP-N-acetylmuramoyl-tripeptide--D-alanyl-D-alanine ligase: AB57_3653.
L-Homoserine <=> L-Aspartate 4-semialdehyde. L-Homoserine + NAD+ <=> L-Aspartate 4-semialdehyde + NADH + H+ (R01773, EC 1.1.1.3). Catalysed by homoserine dehydrogenase: AB57_0328, AB57_1939.
L-Homoserine <=> L-Aspartate 4-semialdehyde. L-Homoserine + NADP+ <=> L-Aspartate 4-semialdehyde + NADPH + H+ (R01775, EC 1.1.1.3). Catalysed by homoserine dehydrogenase: AB57_0328, AB57_1939.

Compounds on the reference map, across all species
Acetyl-CoA; 2-Oxoglutarate; L-Lysine; L-Aspartate; L-Homoserine; 2-Oxoadipate; L-Aspartate 4-semialdehyde; N6-(L-1,3-Dicarboxypropyl)-L-lysine; LL-2,6-Diaminoheptanedioate; meso-2,6-Diaminoheptanedioate; L-2-Aminoadipate; (R)-2-Hydroxybutane-1,2,4-tricarboxylate; 4-Phospho-L-aspartate; L-2-Amino-6-oxoheptanedioate; 2,3,4,5-Tetrahydrodipicolinate; (Z)-But-1-ene-1,2,4-tricarboxylate; L-2-Aminoadipate 6-semialdehyde; N6-Acetyl-LL-2,6-diaminoheptanedioate; N-Succinyl-LL-2,6-diaminoheptanedioate; N-Succinyl-2-L-amino-6-oxoheptanedioate; UDP-N-acetylmuramoyl-L-alanyl-gamma-D-glutamyl-meso-2,6-diaminopimelate; UDP-N-acetylmuramoyl-L-alanyl-D-glutamyl-6-carboxy-L-lysyl-D-alanyl-D-alanine; alpha-Aminoadipoyl-S-acyl enzyme; N-Acetyl-L-2-amino-6-oxopimelate; L-2-Aminoadipate adenylate; Homoisocitrate; L-Pyrrolysine; LysW-gamma-L-alpha-aminoadipate; LysW-gamma-L-alpha-aminoadipyl 6-phosphate; LysW-gamma-L-alpha-aminoadipate 6-semialdehyde; LysW-gamma-L-lysine; (2S,4S)-4-Hydroxy-2,3,4,5-tetrahydrodipicolinate; (2R,3R)-3-Methylornithine; (2R,3R)-3-Methylornithinyl-N6-lysine; (2R,3R)-3-Methylglutamyl-5-semialdehyde-N6-lysine

Modules complete in this genome
Lysine biosynthesis, succinyl-DAP pathway, aspartate => lysine (M00016)

Related pathways
Glycolysis / Gluconeogenesis; Citrate cycle (TCA cycle); Alanine, aspartate and glutamate metabolism; Glycine, serine and threonine metabolism; Lysine degradation; Peptidoglycan biosynthesis; Pyruvate metabolism
